Sterol Metabolism in Saccharomyces cerevisiae S288C
Subsystem of DBVPG1373 (cdanielmachado/yeast_36_strains), a genome-scale metabolic model of Saccharomyces cerevisiae S288C. It holds 33 reactions and 22 genes.
The model file names no subsystems; reactions are grouped by the subsystem or pathway that their identifiers have in BiGG, VMH, KEGG or MetaCyc, so a group may be only a fragment of its pathway.

1. Episterol ester hydrolase  yeast specific  extracellular (EPISTESTH_SCe)
   0.01 Episterol ester yeast specific + H2O → 0.01 Episterol + H+ + 0.02 Hexadecanoate (n-C16:0) + 0.655 Hexadecenoate (n-C16:1) + 0.01 Hexacosanoate n C260 + 0.03 Octadecanoate (n-C18:0) + 0.27 Octadecenoate (n-C18:1) + 0.015 Tetradecanoate (n-C14:0)  (extracellular space)
   Genes: YEH2

2. Ergosterol ester hydrolase  yeast specific  extracellular (ERGSTESTH_SCe)
   0.01 Ergosterol ester yeast specific + H2O → 0.01 Ergosterol + H+ + 0.02 Hexadecanoate (n-C16:0) + 0.655 Hexadecenoate (n-C16:1) + 0.01 Hexacosanoate n C260 + 0.03 Octadecanoate (n-C18:0) + 0.27 Octadecenoate (n-C18:1) + 0.015 Tetradecanoate (n-C14:0)  (extracellular space)
   Genes: YEH2

3. Fecosterol ester hydrolase  yeast specific  extracellular (FECOSTESTH_SCe)
   0.01 Fecosterol ester yeast specific + H2O → 0.01 Fecosterol + H+ + 0.02 Hexadecanoate (n-C16:0) + 0.655 Hexadecenoate (n-C16:1) + 0.01 Hexacosanoate n C260 + 0.03 Octadecanoate (n-C18:0) + 0.27 Octadecenoate (n-C18:1) + 0.015 Tetradecanoate (n-C14:0)  (extracellular space)
   Genes: YEH2

4. Lanosterol ester hydrolase  yeast specific  extracellular (LANOSTESTH_SCe)
   H2O + 0.01 Lanosterol ester yeast specific → H+ + 0.02 Hexadecanoate (n-C16:0) + 0.655 Hexadecenoate (n-C16:1) + 0.01 Hexacosanoate n C260 + 0.01 Lanosterol + 0.03 Octadecanoate (n-C18:0) + 0.27 Octadecenoate (n-C18:1) + 0.015 Tetradecanoate (n-C14:0)  (extracellular space)
   Genes: YEH2

5. Lanosterol synthase (LNSTLS), EC 5.4.99.7
   S Squalene 2 3 epoxide → Lanosterol  (cytosol)
   Genes: ERG7

6. Acyl CoAlanosterol acyltransferase  yeast specific (LANOSTAT_SC)
   0.655 Hexadecenoyl-CoA (n-C16:1CoA) + 0.01 Hexacosanoyl CoA n C260CoA + 0.01 Lanosterol + 0.27 Octadecenoyl-CoA (n-C18:1CoA) + 0.02 Palmitoyl-CoA (n-C16:0CoA) + 0.03 Stearoyl-CoA (n-C18:0CoA) + 0.015 Tetradecanoyl-CoA (n-C14:0CoA) → Coenzyme A + 0.01 Lanosterol ester yeast specific  (cytosol)
   Genes: ARE1

7. Lanosterol ester hydrolase  yeast specific (LANOSTESTH_SC)
   H2O + 0.01 Lanosterol ester yeast specific → H+ + 0.02 Hexadecanoate (n-C16:0) + 0.655 Hexadecenoate (n-C16:1) + 0.01 Hexacosanoate n C260 + 0.01 Lanosterol + 0.03 Octadecanoate (n-C18:0) + 0.27 Octadecenoate (n-C18:1) + 0.015 Tetradecanoate (n-C14:0)  (cytosol)
   Genes: TGL1 or YEH1

8. Cytochrome P450 lanosterol 14 alpha demethylase  NAD (LNS14DMx)
   2 H+ + Lanosterol + 3 Nicotinamide adenine dinucleotide - reduced + 3 O2 → 4 4 dimethylcholesta 8 14 24 trienol + Formate + 4 H2O + 3 Nicotinamide adenine dinucleotide  (cytosol)
   Genes: (ERG11 and CYB5 and MCR1) or (CYB5 and CBR1 and ERG11)

9. C 14 sterol reductase (C14STR)
   4 4 dimethylcholesta 8 14 24 trienol + H+ + Nicotinamide adenine dinucleotide phosphate - reduced → 4 4 dimethylzymosterol + Nicotinamide adenine dinucleotide phosphate  (cytosol)
   Genes: ERG24

10. C 4 sterol methyl oxidase  4 4 dimethylzymosterol (C4STMO1)
   4 4 dimethylzymosterol + 3 H+ + 3 Nicotinamide adenine dinucleotide phosphate - reduced + 3 O2 → 4 Methylzymosterol intermediate 1 + 4 H2O + 3 Nicotinamide adenine dinucleotide phosphate  (cytosol)
   Genes: ERG25

11. C 3 sterol dehydrogenase  4 methylzymosterol (C3STDH1), EC 5.3.3.1
   4 Methylzymosterol intermediate 1 + Nicotinamide adenine dinucleotide → 4 Methylzymosterol intermediate 2 + CO2 + H+ + Nicotinamide adenine dinucleotide - reduced  (cytosol)
   Genes: ERG26

12. C 3 sterol keto reductase  4 methylzymosterol (C3STKR1), EC 1.1.1.270
   4 Methylzymosterol intermediate 2 + H+ + Nicotinamide adenine dinucleotide phosphate - reduced → 4 methylzymosterol + Nicotinamide adenine dinucleotide phosphate  (cytosol)
   Genes: ERG27

13. C 4 sterol methyl oxidase  4 methylzymosterol (C4STMO2)
   4 methylzymosterol + 3 H+ + 3 Nicotinamide adenine dinucleotide phosphate - reduced + 3 O2 → 4 H2O + 3 Nicotinamide adenine dinucleotide phosphate + Zymosterol intermediate 1  (cytosol)
   Genes: ERG25

14. C 3 sterol dehydrogenase  zymosterol (C3STDH2), EC 5.3.3.1
   Nicotinamide adenine dinucleotide + Zymosterol intermediate 1 → CO2 + H+ + Nicotinamide adenine dinucleotide - reduced + Zymosterol intermediate 2  (cytosol)
   Genes: ERG26

15. C 3 sterol keto reductase  zymosterol (C3STKR2)
   H+ + Nicotinamide adenine dinucleotide phosphate - reduced + Zymosterol intermediate 2 → Nicotinamide adenine dinucleotide phosphate + Zymosterol  (cytosol)
   Genes: ERG27

16. Cholestenol delta isomerase  lumped reaction (CHLSTI), EC 5.3.3.5
   S-Adenosyl-L-methionine + O2 + Zymosterol → S-Adenosyl-L-homocysteine + Ergosta 5 7 22 24 28 tetraen 3beta ol + 2 H2O + H+  (cytosol)

17. S adenosyl methionine delta 24 sterol c methyltransferase (SAM24MT), EC 2.1.1.41
   S-Adenosyl-L-methionine + Zymosterol → S-Adenosyl-L-homocysteine + Fecosterol + H+  (cytosol)
   Genes: ERG6

18. C 8 sterol isomerase (C8STI)
   Fecosterol → Episterol  (cytosol)
   Genes: ERG2

19. C 5 sterol desaturase (C5STDS)
   Episterol + H+ + Nicotinamide adenine dinucleotide phosphate - reduced + O2 → Ergosta 5 7 24 28 trienol + 2 H2O + Nicotinamide adenine dinucleotide phosphate  (cytosol)
   Genes: ERG3

20. C 22 sterol desaturase  NADP (C22STDS)
   Ergosta 5 7 24 28 trienol + H+ + Nicotinamide adenine dinucleotide phosphate - reduced + O2 → Ergosta 5 7 22 24 28 tetraen 3beta ol + 2 H2O + Nicotinamide adenine dinucleotide phosphate  (cytosol)
   Genes: ERG5 and NCP1

21. C 22 sterol desaturase  NAD (C22STDSx)
   Ergosta 5 7 24 28 trienol + H+ + Nicotinamide adenine dinucleotide - reduced + O2 → Ergosta 5 7 22 24 28 tetraen 3beta ol + 2 H2O + Nicotinamide adenine dinucleotide  (cytosol)
   Genes: (CYB5 and CBR1 and ERG5) or (ERG5 and CYB5 and MCR1)

22. Acyl CoAepisterol acyltransferase  yeast specific (EPISTAT_SC)
   0.01 Episterol + 0.655 Hexadecenoyl-CoA (n-C16:1CoA) + 0.01 Hexacosanoyl CoA n C260CoA + 0.27 Octadecenoyl-CoA (n-C18:1CoA) + 0.02 Palmitoyl-CoA (n-C16:0CoA) + 0.03 Stearoyl-CoA (n-C18:0CoA) + 0.015 Tetradecanoyl-CoA (n-C14:0CoA) → Coenzyme A + 0.01 Episterol ester yeast specific  (cytosol)
   Genes: ARE1

23. Episterol ester hydrolase  yeast specific (EPISTESTH_SC)
   0.01 Episterol ester yeast specific + H2O → 0.01 Episterol + H+ + 0.02 Hexadecanoate (n-C16:0) + 0.655 Hexadecenoate (n-C16:1) + 0.01 Hexacosanoate n C260 + 0.03 Octadecanoate (n-C18:0) + 0.27 Octadecenoate (n-C18:1) + 0.015 Tetradecanoate (n-C14:0)  (cytosol)
   Genes: YEH1 or TGL1

24. Acyl CoAfecosterol acyltransferase  yeast specific (FECOSTAT_SC)
   0.01 Fecosterol + 0.655 Hexadecenoyl-CoA (n-C16:1CoA) + 0.01 Hexacosanoyl CoA n C260CoA + 0.27 Octadecenoyl-CoA (n-C18:1CoA) + 0.02 Palmitoyl-CoA (n-C16:0CoA) + 0.03 Stearoyl-CoA (n-C18:0CoA) + 0.015 Tetradecanoyl-CoA (n-C14:0CoA) → Coenzyme A + 0.01 Fecosterol ester yeast specific  (cytosol)
   Genes: ARE1

25. Fecosterol ester hydrolase  yeast specific (FECOSTESTH_SC)
   0.01 Fecosterol ester yeast specific + H2O → 0.01 Fecosterol + H+ + 0.02 Hexadecanoate (n-C16:0) + 0.655 Hexadecenoate (n-C16:1) + 0.01 Hexacosanoate n C260 + 0.03 Octadecanoate (n-C18:0) + 0.27 Octadecenoate (n-C18:1) + 0.015 Tetradecanoate (n-C14:0)  (cytosol)
   Genes: TGL1 or YEH1

26. Acyl CoAzymosterol acyltransferase  yeast specific (ZYMSTAT_SC)
   0.655 Hexadecenoyl-CoA (n-C16:1CoA) + 0.01 Hexacosanoyl CoA n C260CoA + 0.27 Octadecenoyl-CoA (n-C18:1CoA) + 0.02 Palmitoyl-CoA (n-C16:0CoA) + 0.03 Stearoyl-CoA (n-C18:0CoA) + 0.015 Tetradecanoyl-CoA (n-C14:0CoA) + 0.01 Zymosterol → Coenzyme A + 0.01 Zymosterol ester yeast specific  (cytosol)
   Genes: ARE1

27. Zymosterol ester hydrolase  yeast specific (ZYMSTESTH_SC)
   H2O + 0.01 Zymosterol ester yeast specific → H+ + 0.02 Hexadecanoate (n-C16:0) + 0.655 Hexadecenoate (n-C16:1) + 0.01 Hexacosanoate n C260 + 0.03 Octadecanoate (n-C18:0) + 0.27 Octadecenoate (n-C18:1) + 0.015 Tetradecanoate (n-C14:0) + 0.01 Zymosterol  (cytosol)
   Genes: TGL1 or YEH1

28. Squalene epoxidase  endoplasmic reticular  NAD (SQLErx)
   H+ + Nicotinamide adenine dinucleotide - reduced + O2 + Squalene → S Squalene 2 3 epoxide + H2O + Nicotinamide adenine dinucleotide  (endoplasmic reticulum)
   Genes: (CYB5 and CBR1 and ERG1) or (ERG1 and CYB5 and MCR1)

29. Squalene synthase (SQLS), EC 2.5.1.21
   2 Farnesyl diphosphate + H+ + Nicotinamide adenine dinucleotide phosphate - reduced → Nicotinamide adenine dinucleotide phosphate + 2 Diphosphate + Squalene  (cytosol)
   Genes: ERG9

30. Zymosterol ester hydrolase  yeast specific  extracellular (ZYMSTESTH_SCe)
   H2O + 0.01 Zymosterol ester yeast specific → H+ + 0.02 Hexadecanoate (n-C16:0) + 0.655 Hexadecenoate (n-C16:1) + 0.01 Hexacosanoate n C260 + 0.03 Octadecanoate (n-C18:0) + 0.27 Octadecenoate (n-C18:1) + 0.015 Tetradecanoate (n-C14:0) + 0.01 Zymosterol  (extracellular space)
   Genes: YEH2

31. Acyl CoAergosterol acyltransferase  yeast specific (ERGSTAT_SC)
   0.01 Ergosterol + 0.655 Hexadecenoyl-CoA (n-C16:1CoA) + 0.01 Hexacosanoyl CoA n C260CoA + 0.27 Octadecenoyl-CoA (n-C18:1CoA) + 0.02 Palmitoyl-CoA (n-C16:0CoA) + 0.03 Stearoyl-CoA (n-C18:0CoA) + 0.015 Tetradecanoyl-CoA (n-C14:0CoA) → Coenzyme A + 0.01 Ergosterol ester yeast specific  (cytosol)
   Genes: ARE1 or ARE2

32. Ergosterol ester hydrolase  yeast specific (ERGSTESTH_SC)
   0.01 Ergosterol ester yeast specific + H2O → 0.01 Ergosterol + H+ + 0.02 Hexadecanoate (n-C16:0) + 0.655 Hexadecenoate (n-C16:1) + 0.01 Hexacosanoate n C260 + 0.03 Octadecanoate (n-C18:0) + 0.27 Octadecenoate (n-C18:1) + 0.015 Tetradecanoate (n-C14:0)  (cytosol)
   Genes: TGL1 or YEH1

33. UDP glucoseergosterol glucosyltransferase (ERGSTGLCT), EC 2.4.1.173
   Ergosterol + UDPglucose → Ergosterol 3 beta D glucoside + H+ + UDP  (cytosol)
   Genes: ATG26